One subsystem of AGORA2 Bacillus cereus BAG3O 1, a genome-scale metabolic model of Bacillus cereus BAG3O 1, version 2.01: 5 reactions and 10 genes.

- ATP + H+ + Propionate => Propinol adenylate + Diphosphate in the cytosol. Propanoate:CoA ligase (AMP-forming) irreversible, encoded by KQ1_RS23330.
- Propinol adenylate + CoA <=> AMP + H+ + Propanoyl-CoA in the cytosol. Propinol Adenylate:Coa Ligase (AMP-Forming) Ec:6.2.1.17 Ec:6.2.1.1, encoded by KQ1_RS23330.
- ATP + D-glycerate => 3-Phospho-D-glycerate + ADP + H+ in the cytosol. ATP:(R)-Glycerate 3-Phosphotransferase Ec:2.7.1.31, encoded by KQ1_RS11110 or WP_016089661.1 or KQ1_RS06610 or KQ1_RS11760 or KQ1_RS03640 or KQ1_RS00780 or KQ1_RS01715 or KQ1_RS01510.
- Isocitrate + NADP+ <=> oxalatosuccinate(3-) + H+ + NADPH in the cytosol. Isocitrate:NADP+ Oxidoreductase (Decarboxylating) Ec:1.1.1.42, encoded by KQ1_RS22940.
- oxalatosuccinate(3-) + H+ => 2-Oxoglutarate + CO2 in the cytosol. Oxalosuccinate:NADP+ Oxidoreductase (Decarboxylating) Ec:1.1.1.42, encoded by KQ1_RS22940.

Subsystem: Unassigned